# ABC transporters - Streptococcus pneumoniae JJA (serotype 14)
KEGG pathway sjj02010
Organism: Streptococcus pneumoniae JJA (serotype 14) (Prokaryotes > Bacteria > Bacilli > Streptococcus)
Projected from a reference pathway through KEGG orthologs, so not all of it need apply to this organism.
Class: Environmental Information Processing > Membrane transport

The ATP-binding cassette (ABC) transporters form one of the largest known protein families, and are widespread in bacteria, archaea, and eukaryotes. They couple ATP hydrolysis to active transport of a wide variety of substrates such as ions, sugars, lipids, sterols, peptides, proteins, and drugs. The structure of a prokaryotic ABC transporter usually consists of three components; typically two integral membrane proteins each having six transmembrane segments, two peripheral proteins that bind and hydrolyze ATP, and a periplasmic (or lipoprotein) substrate-binding protein. Many of the genes for the three components form operons as in fact observed in many bacterial and archaeal genomes. On the other hand, in a typical eukaryotic ABC transporter, the membrane spanning protein and the ATP-binding protein are fused, forming a multi-domain protein with the membrane-spanning domain (MSD) and the nucleotide-binding domain (NBD).

[Interactions and regulation (reference wiring, genes placed by orthology)]
Orthophosphate is linked to the complex of pstB1/pstB2/pstB3 + pstA1/pstA2 + pstC1/pstC2 + SPJ_1299 [pstS]/SPJ_2105 [pstS] (relation type not given).
L-Glutamine is linked to the complex of SPJ_1155 [glnQ] + SPJ_1154 [glnH] (relation type not given).
L-Aspartate/L-Glutamate/L-Glutamine is linked to the complex of SPJ_0561 [peb1A] + SPJ_0559 [peb1B]/SPJ_0560 [peb1B] + SPJ_0562 [peb1C] (relation type not given).
Spermidine/Putrescine is linked to the complex of SPJ_1288 [potA] + SPJ_1287 [potB] + SPJ_1286 [potC] + SPJ_1285 [potD] (relation type not given).
Fe3+ is linked to the complex of SPJ_1731 [afuC] + SPJ_1730 [afuB] + SPJ_1732 [afuA] (relation type not given).
L-Cystine is linked to the complex of SPJ_1359 [tcyC] + SPJ_1360 [tcyB] + SPJ_0177 [tcyA] (relation type not given).
L-Arginine/L-Lysine/L-Histidine is linked to the complex of SPJ_1293 [artP] + SPJ_0761 [artQ] + SPJ_0762 [artR] (relation type not given).
Maltose/Maltodextrin is linked to SPJ_1487 [msmX] (relation type not given).
Betaine/Choline/L-Proline is linked to the complex of SPJ_1767 [opuA] + SPJ_1766 [opuC] (relation type not given).
Galactose oligosaccharide/Cyclomaltodextrin/Maltodextrin is linked to the complex of SPJ_1487 [msmX] + SPJ_2131 [ganQ] + SPJ_2130 [ganP] + SPJ_2129 [cycB] (relation type not given).
L-Lysine is linked to the complex of gltL + SPJ_0437 [lysX1] (relation type not given).
L-Valine/L-Leucine/L-Isoleucine is linked to the complex of SPJ_0691 [livF] + SPJ_0690 [livG] + SPJ_0689 [livM] + SPJ_0688 [livH] + SPJ_0687 [livK] (relation type not given).
Bacitracin is linked to the complex of SPJ_0851 [braD] + SPJ_0852 [braE] (relation type not given).
Melibiose/Raffinose/Isomaltotriose is linked to the complex of SPJ_1487 [msmX] + SPJ_1804 [msmG] + SPJ_1805 [msmF] + SPJ_1806 [msmE] (relation type not given).
Mannitol/D-Sorbitol is linked to SPJ_1487 [msmX] (relation type not given).
D-Methionine is linked to the complex of SPJ_0180 [metN] + SPJ_0181 [metI] + SPJ_0178 [metQ] (relation type not given).
Sucrose/Maltose/alpha,alpha-Trehalose is linked to SPJ_1487 [msmX] (relation type not given).
Aldotetraouronic acid is linked to the complex of SPJ_0116 [lplC] + SPJ_0115 [lplB] + SPJ_0117 [lplA] (relation type not given).
Oligopeptide is linked to the complex of SPJ_1796 [oppF] + SPJ_1797 [oppD] + SPJ_1798 [oppC] + SPJ_1799 [oppB] + SPJ_0353 [oppA]/SPJ_1432 [oppA]/SPJ_1800 [oppA] (relation type not given).
Cellobiose is linked to SPJ_1487 [msmX] (relation type not given).
alpha-1,5-L-Arabinobiose/alpha-1,5-L-Arabinotriose/alpha-1,5-L-Arabinotetraose is linked to SPJ_1487 [msmX] (relation type not given).
Chitobiose is linked to SPJ_1487 [msmX] (relation type not given).
Coelichelin/Fe-enterobactin is linked to the complex of SPJ_0969 [fagD] + SPJ_0970 [fepD] + SPJ_0972 [fepC] + SPJ_0971 [fepG] (relation type not given).
D-Glucose/D-Mannose is linked to SPJ_1487 [msmX] (relation type not given).
Adenosine/Inosine/Uridine is linked to the complex of SPJ_0782 [bmpA] + SPJ_0785 [nupC] + SPJ_0783 [nupA] + SPJ_0784 [nupB] (relation type not given).
Zinc cation is linked to the complex of SPJ_2197 [znuC] + SPJ_2196 [znuB] + SPJ_0943 [znuA]/SPJ_2195 [znuA] (relation type not given).
Manganese/Zinc cation is linked to the complex of SPJ_1543 [psaB] + SPJ_1544 [psaC] + SPJ_1545 [psaA] (relation type not given).
Biotin is linked to SPJ_0721 [bioY] (relation type not given).
Biotin is linked to the complex of SPJ_0456 [ecfT] group (SPJ_0456 [ecfT], SPJ_0661 [ecfT], SPJ_1336 [ecfT], SPJ_2245 [ecfT]) + SPJ_2247 [ecfA1] + SPJ_0721 [bioY] + SPJ_2246 [ecfA2] (relation type not given).

[Genes]
SPJ_1732: ABC transporter, substrate-binding protein [K02012]
SPJ_1730: binding-protein-dependent transport systems inner membrane component [K02011]
SPJ_1731: spermidine/putrescine import ATP-binding protein PotA [K02010; EC 7.2.2.7]
SPJ_1285: spermidine/putrescine ABC transporter, spermidine/putrescine-binding protein [K11069]
SPJ_1286: ABC transporter membrane-spanning permease - spermidine/putrescine transport [K11070]
SPJ_1287: ABC transporter membrane-spanning permease - spermidine/putrescine transport [K11071]
SPJ_1288: spermidine/putrescine import ATP-binding protein PotA [K11072; EC 7.6.2.11]
SPJ_1766: ABC transporter membrane-spanning permease - choline transporter [K05845, K05846]
SPJ_1767: choline transport ATP-binding protein opuBA [K05847; EC 7.6.2.9]
SPJ_1487: multiple sugar-binding transport ATP-binding protein MsmK [K10112; EC 7.5.2.-]
SPJ_2129: maltose/maltodextrin-binding protein [K15770]
SPJ_2130: maltodextrin transport system permease protein MalC [K15771]
SPJ_2131: ABC transporter membrane-spanning permease - maltose/maltodextrin [K15772]
SPJ_1806: sugar ABC transporter, sugar-binding protein [K10117]
SPJ_1805: sugar ABC transporter, permease protein [K10118]
SPJ_1804: sugar ABC transporter, permease protein [K10119]
SPJ_0117: ABC transporter, substrate-binding protein [K17318]
SPJ_0115: ABC transporter, permease protein [K17319]
SPJ_0116: protein LplC [K17320]
SPJ_0782: lipoprotein [K07335]
SPJ_0784: ABC transporter membrane-spanning permease - ribose/galactose transport [K23535]
SPJ_0785: ABC transporter membrane-spanning permease - ribose/galactose transport [K23536]
SPJ_0783: ribose import ATP-binding protein RbsA [K23537]
SPJ_1299: phosphate-binding protein PstS 1 (PBP 1) [K02040]
SPJ_2105: ABC transporter substrate-binding protein - phosphate transport [K02040]
pstC1 (SPJ_1298): phosphate ABC transporter, permease protein PstC [K02037]
pstC2 (SPJ_2106): phosphate ABC transporter, permease protein PstC [K02037]
pstA1 (SPJ_1297): phosphate ABC transporter, permease protein PstA [K02038]
pstA2 (SPJ_2107): phosphate ABC transporter, permease protein PstA [K02038]
pstB1 (SPJ_1295): phosphate ABC transporter, ATP-binding protein [K02036; EC 7.3.2.1]
pstB2 (SPJ_1296): phosphate ABC transporter, ATP-binding protein [K02036; EC 7.3.2.1]
pstB3 (SPJ_2108): phosphate ABC transporter, ATP-binding protein [K02036; EC 7.3.2.1]
SPJ_1154: amino acid ABC transporter, amino acid-binding protein/permease protein [K10036, K10037]
SPJ_1155: glutamine transport ATP-binding protein GlnQ [K10038; EC 7.4.2.1]
SPJ_0561: amino acid ABC transporter, amino acid-binding protein [K10039]
SPJ_0559: ABC transporter membrane-spanning permease - glutamine transport [K10040]
SPJ_0560: ABC transporter membrane-spanning permease - glutamine transport [K10040]
SPJ_0562: glutamine transport ATP-binding protein GlnQ [K10041; EC 7.4.2.1]
SPJ_0177: ABC transporter substrate-binding protein - amino acid transport [K02424]
SPJ_1360: ABC transporter membrane-spanning permease - aspartate/glutamate transport [K10009]
SPJ_1359: L-cystine import ATP-binding protein TcyN [K10010; EC 7.4.2.1]
SPJ_1293: ABC transporter substrate-binding protein - glutamine-binding protein [K23059]
SPJ_0761: amino acid ABC transporter, permease protein [K17077]
SPJ_0762: glutamine transport ATP-binding protein GlnQ [K23060; EC 7.4.2.1]
SPJ_0437: amino acid ABC transporter, amino acid-binding protein/permease protein [K17073]
gltL (SPJ_0436): glutamate/aspartate ABC transporter, ATP-binding protein [K17076]
SPJ_0687: ABC transporter substrate-binding protein - branched chain amino acid transport [K01999]
SPJ_0688: high-affinity branched-chain amino acid transport system permeaseprotein LivH (LIV-I protein H) [K01997]
SPJ_0689: ABC transporter membrane-spanning permease - branched chain amino acid transport [K01998]
SPJ_0690: high-affinity branched-chain amino acid transport ATP-binding proteinlivG (LIV-I protein G) [K01995]
SPJ_0691: high-affinity branched-chain amino acid transport ATP-binding proteinlivF (LIV-I protein F) [K01996]
SPJ_0178: lipoprotein [K02073]
SPJ_0181: ABC transporter permease protein [K02072]
SPJ_0180: methionine import ATP-binding protein MetN [K02071]
SPJ_0353: oligopeptide binding protein [K15580]
SPJ_1432: oligopeptide binding lipoprotein [K15580]
SPJ_1800: AmiA protein [K15580]
SPJ_1799: oligopeptide transport system permease protein AmiC [K15581]
SPJ_1798: oligopeptide transport system permease protein AmiD [K15582]
SPJ_1797: oligopeptide transport ATP-binding protein OppD [K15583]
SPJ_1796: oligopeptide transport ATP-binding protein AmiF [K10823]
SPJ_0969: ABC transporter substrate-binding protein - iron transport [K25286]
SPJ_0970: iron-compound ABC transporter, permease protein [K23186]
SPJ_0971: ABC transporter membrane-spanning permease - iron transport [K23187]
SPJ_0972: ferric enterobactin transport ATP-binding protein FepC [K23188; EC 7.2.2.17, 7.2.2.-]
SPJ_0943: zinc-binding lipoprotein AdcA [K09815]
SPJ_2195: zinc-binding lipoprotein AdcA [K09815]
SPJ_2196: ABC transporter membrane-spanning permease - Zinc [K09816]
SPJ_2197: zinc transport system ATP-binding protein AdcC [K09817; EC 7.2.2.20]
SPJ_1545: manganese ABC transporter substrate-binding lipoprotein (Adhesin B) (Saliva-binding protein) [K19971]
SPJ_1544: manganese transport system membrane protein MntB [K19972]
SPJ_1543: manganese transport system ATP-binding protein MntA [K10830; EC 7.2.2.5]
SPJ_0721: biotin synthase [K03523]
SPJ_0456: cobalt transport family protein [K16785]
SPJ_0661: conserved hypothetical protein [K16785]
SPJ_1336: cobalt transport protein [K16785]
SPJ_2245: ABC transporter permease protein [K16785]
SPJ_2247: cobalt import ATP-binding protein CbiO 2 [K16786; EC 7.-.-.-]
SPJ_2246: cobalt import ATP-binding protein CbiO 1 [K16787; EC 7.-.-.-]
SPJ_1001: membrane protein, putative [K20461]
SPJ_1000: bacitracin transport ATP-binding protein BcrA [K20459]
SPJ_0852: ABC-type antimicrobial peptide transport system, permease component [K19084]
SPJ_0851: bacitracin export ATP-binding protein BceA [K19083]
SPJ_0695: cell division ABC transporter, permease protein FtsX [K09811]
ftsE (SPJ_0694): cell division ATP-binding protein FtsE [K09812]
SPJ_1333: ABC transporter, ATP-binding/permease protein [K14698; EC 7.-.-.-]
SPJ_1334: ABC transporter, ATP-binding protein [K14699; EC 7.-.-.-]
SPJ_1745: ABC transporter, ATP-binding protein [K18889]
SPJ_1744: ABC transporter, ATP-binding protein [K18890]
SPJ_2097: ABC transporter, ATP-binding/permease protein [K18891]
SPJ_2095: ABC transporter, ATP-binding/permease protein [K18892]
SPJ_1258: ABC transporter, ATP-binding/permease protein [K18887]
SPJ_1257: ABC transporter, ATP-binding/permease protein [K18888]
SPJ_0073: transport/processing ATP-binding protein ComA [K12292; EC 3.4.22.-]
SPJ_0140: lactococcin-G-processing and transport ATP-binding protein LagD [K20344]
